metacyc_16_0_correct_with_REVERSE (sthiele/pyasp): p-cymene degradation
Organism: an organism or community that the file does not name
3 reactions.
The model file names no subsystems; reactions are grouped by the subsystem or pathway that their identifiers have in BiGG, VMH, KEGG or MetaCyc, so a group may be only a fragment of its pathway.

1. p-Cumic alcohol:NAD+ oxidoreductase (RXN-662)
   p-cumic alcohol: C10H14O + NAD+: C21H26N7O14P2 <=> H+: H + p-cumic aldehyde: C10H12O + NADH: C21H27N7O14P2  (CCO-CYTOSOL)

2. Aromatic aldehyde:NADP+ oxidoreductase (ATP-forming) (RXN-663)
   p-cumic aldehyde: C10H12O + NAD+: C21H26N7O14P2 + H2O: H2O <=> 2 H+: H + p-cumate: C10H11O2 + NADH: C21H27N7O14P2  (CCO-CYTOSOL)

3. rxn03578 (RXN-661)
   H+: H + p-cymene: C10H14 + NADH: C21H27N7O14P2 + oxygen: O2 <=> p-cumic alcohol: C10H14O + NAD+: C21H26N7O14P2 + H2O: H2O  (CCO-CYTOSOL)